Lysine biosynthesis in an organism or community that the file does not name
Subsystem of SRR9205699.asm1 (Gibbons-Lab/2021_microbiome_course_data), a genome-scale metabolic model of an organism or community that the file does not name. It holds 7 reactions and 6 genes.
The model file names no subsystems; reactions are grouped by the subsystem or pathway that their identifiers have in BiGG, VMH, KEGG or MetaCyc, so a group may be only a fragment of its pathway.

1. Dihydrodipicolinate reductase (NADH) reversible, EC 1.3.1.26
   2,3-Dihydrodipicolinate + H+ + NADH -> NAD+ + 2,3,4,5-Tetrahydrodipicolinate  (cytosol)
   Genes: k141_47_76

2. L-2,3,4,5-tetrahydrodipicolinate N2-acetyltransferase, EC 2.3.1.-, 2.3.1.89
   Acetyl-CoA + H2O + 2,3,4,5-Tetrahydrodipicolinate <-> CoA + N-Acetyl-L-2-amino-6-oxopimelate  (cytosol)
   Genes: k141_31_18 or k141_42_4

3. E N-acetyl-L,L-diaminopimelate aminotransferase, EC 2.6.1.-
   L-Glutamate + N-Acetyl-L-2-amino-6-oxopimelate <-> 2-Oxoglutarate + N6-Acetyl-LL-2,6-diaminoheptanedioate  (cytosol)
   Genes: k141_23_320

4. AACT
   Acetyl-CoA + 2-Oxoglutarate + H2O + 2 H+ <-> CoA + 2 Hydroxybutane 1 2 4 tricarboxylate C7H7O7  (cytosol)
   Genes: k141_67_38

5. HCITI
   2 Hydroxybutane 1 2 4 tricarboxylate C7H7O7 <-> Homoisocitrate C7H7O7  (cytosol)

6. HICITD
   Homoisocitrate C7H7O7 + NAD+ <-> 2 Oxoadipate + CO2 + 3 H+ + NADH  (cytosol)
   Genes: k141_67_38

7. N-acetyl-L,L-diaminopimelate deacetylase, EC 3.5.1.47
   H2O + N6-Acetyl-LL-2,6-diaminoheptanedioate <-> LL-2,6-Diaminoheptanedioate + Acetate  (cytosol)
   Genes: k141_66_48